AGORA 1.03 Kocuria rhizophila DC2201: Purine catabolism
Organism: Kocuria rhizophila DC2201
11 reactions and 10 genes.

- Adenosine + H2O + H+ -> Inosine + Ammonium in the cytosol. Adenosine Deaminase (EC 3.5.4.4), encoded by g.1142.peg.302.
- Inosine + phosphate <-> Hypoxanthine + alpha-D-Ribose 1-phosphate in the cytosol. Purine-Nucleoside Phosphorylase (Inosine) (EC 2.4.2.1, 2.4.2.15), encoded by g.1142.peg.439 or g.1142.peg.1096.
- Deoxyinosine + phosphate <-> 2-Deoxy-D-ribose 1-phosphate + Hypoxanthine in the cytosol. Purine-Nucleoside Phosphorylase (Deoxyinosine) (EC 2.4.2.1, 2.4.2.4), encoded by g.1142.peg.1096 or g.1142.peg.439.
- 2-deoxyadenosine + phosphate <-> 2-Deoxy-D-ribose 1-phosphate + Adenine in the cytosol. Purine-Nucleoside Phosphorylase (Deoxyadenosine) (EC 2.4.2.1), encoded by g.1142.peg.439 or g.1142.peg.1096.
- Deoxyguanosine + phosphate <-> 2-Deoxy-D-ribose 1-phosphate + Guanine in the cytosol. Purine-Nucleoside Phosphorylase (Deoxyguanosine) (EC 2.4.2.1, 2.4.2.4), encoded by g.1142.peg.439 or g.1142.peg.1096.
- Guanine + H2O + H+ -> Ammonium + Xanthine in the cytosol. Guanine Deaminase (EC 3.5.4.3), encoded by g.1142.peg.1784 or g.1142.peg.302.
- 5-Phospho-alpha-D-ribose 1-diphosphate + Xanthine -> Diphosphate + Xanthosine 5-phosphate in the cytosol. xanthine phosphoribosyltransferase (EC 2.4.2.22, 2.4.2.8), encoded by g.1142.peg.1827 or g.1142.peg.311.
- H2O + NAD+ + Xanthine -> H+ + NADH + Urate in the cytosol. Xanthine:NAD+ Oxidoreductase, encoded by g.1142.peg.1571 and g.1142.peg.1121 and g.1142.peg.1121.
- Guanosine + phosphate <-> Guanine + alpha-D-Ribose 1-phosphate in the cytosol. Purine-Nucleoside Phosphorylase (Guanosine) (EC 2.4.2.1, 2.4.2.15), encoded by g.1142.peg.1096 or g.1142.peg.439.
- Allantoin + H2O -> allantoate + H+ in the cytosol. allantoinase (EC 3.5.2.5), encoded by g.1142.peg.1420.
- H2O + IMP -> Inosine + phosphate in the cytosol. 5-Nucleotidase (IMP) (EC 3.1.3.5, 3.1.3.99), encoded by g.1142.peg.1852.